Propanoate metabolism in Streptococcus salivarius
Subsystem of 1316413.3 (emmamglass/PATHGENN), a genome-scale metabolic model of Streptococcus salivarius. It holds 4 reactions and 7 genes.
The model file names no subsystems; reactions are grouped by the subsystem or pathway that their identifiers have in BiGG, VMH, KEGG or MetaCyc, so a group may be only a fragment of its pathway.
The model names genes by KEGG entries, such as strs:SSAL8618_09490. These are probably homologs, not this organism's own genes.

1. ATP:propanoate phosphotransferase, EC 2.7.2.1, 2.7.2.15
   Propionate + ATP <=> Propionyl phosphate + ADP  (cytosol)
   Genes: strs:SSAL8618_09490 or achr:C2U31_11105

2. PTAALT-RXN, EC 2.3.1.-, 2.3.1.222, 2.3.1.8
   Phosphate + Propionyl-CoA <=> CoA + Propionyl phosphate  (cytosol)
   Genes: ssah:HSISS4_01367

3. 2-Hydroxybutyrate:NAD+ oxidoreductase, EC 1.1.1.27
   2-Hydroxybutyrate + NAD <=> NADH + H+ + 2-Oxobutyrate  (cytosol)
   Genes: ssr:SALIVB_0824 or ssah:HSISS4_00561

4. 2-Oxobutanoate formate lyase, EC 2.3.1.-, 2.3.1.54
   CoA + 2-Oxobutyrate <=> Propionyl-CoA + Formate  (cytosol)
   Genes: ssah:HSISS4_01571 or stc:str1657

Genes: strs:SSAL8618_09490, achr:C2U31_11105, ssah:HSISS4_01571, stc:str1657, ssr:SALIVB_0824, ssah:HSISS4_00561, ssah:HSISS4_01367